Pantothenate and CoA biosynthesis in an organism or community that the file does not name
Subsystem of bin6.mdl (vicru93/Community-scale-metabolic-modelling-in-AD), a genome-scale metabolic model of an organism or community that the file does not name. It holds 9 reactions and 17 genes.
The model file names no subsystems; reactions are grouped by the subsystem or pathway that their identifiers have in BiGG, VMH, KEGG or MetaCyc, so a group may be only a fragment of its pathway.

- CoA + apo-ACP <-> Adenosine 3-5-bisphosphate + ACP in the cytosol. CoA:apo-[acyl-carrier-protein] pantetheinephosphotransferase (EC 2.7.8.7, 2.7.8.-), encoded by bin6.fa_assembly.RAST.CDS.2186_mRNA and bin6.fa_assembly.RAST.CDS.688 and bin6.fa_assembly.RAST.CDS.688_mRNA and bin6.fa_assembly.RAST.CDS.2186.
- ATP + PAN -> ADP + H+ + 4-phosphopantothenate in the cytosol. ATP:pantothenate 4'-phosphotransferase (EC 2.7.1.33), encoded by (bin6.fa_assembly.RAST.CDS.2349_mRNA and bin6.fa_assembly.RAST.CDS.2349) or (bin6.fa_assembly.RAST.CDS.661_mRNA and bin6.fa_assembly.RAST.CDS.661).
- ATP + N-Pantothenoylcysteine -> ADP + H+ + (R)-4'-Phosphopantothenoyl-L-cysteine in the cytosol. ATP:pantothenate 4'-phosphotransferase (EC 2.7.1.33), encoded by bin6.fa_assembly.RAST.CDS.2349_mRNA and bin6.fa_assembly.RAST.CDS.2349.
- NADP + Pantoate <-> NADPH + H+ + 2-Dehydropantoate in the cytosol. (R)-Pantoate:NADP+ 2-oxidoreductase (EC 1.1.1.169), encoded by bin6.fa_assembly.RAST.CDS.2616_mRNA and bin6.fa_assembly.RAST.CDS.2616.
- ATP + Pantetheine -> ADP + H+ + Phosphopantetheine in the cytosol. ATP:pantothenate 4'-phosphotransferase (EC 2.7.1.34, 2.7.1.33), encoded by (bin6.fa_assembly.RAST.CDS.2349_mRNA and bin6.fa_assembly.RAST.CDS.2349) or (bin6.fa_assembly.RAST.CDS.661_mRNA and bin6.fa_assembly.RAST.CDS.661).
- ATP + Phosphopantetheine -> PPi + Dephospho-CoA in the cytosol. ATP:pantetheine-4'-phosphate adenylyltransferase (EC 2.7.7.3), encoded by bin6.fa_assembly.RAST.CDS.3020_mRNA and bin6.fa_assembly.RAST.CDS.3020.
- ATP + Dephospho-CoA -> ADP + CoA + H+ in the cytosol. ATP:dephospho-CoA 3'-phosphotransferase (EC 2.7.1.24), encoded by bin6.fa_assembly.RAST.CDS.2200_mRNA and bin6.fa_assembly.RAST.CDS.2200.
- NADPH + H+ + ALCTT <-> NADP + 2,3-Dihydroxy-isovalerate in the cytosol. 2,3-Dihydroxy-3-methylbutanoate:NADP+ oxidoreductase (isomerizing) (EC 1.1.1.86), encoded by bin6.fa_assembly.RAST.CDS.458.
- 2,3-Dihydroxy-isovalerate -> H2O + 3-Methyl-2-oxobutanoate in the cytosol. 2,3-Dihydroxy-3-methylbutanoate hydro-lyase (EC 4.2.1.9), encoded by bin6.fa_assembly.RAST.CDS.456_mRNA and bin6.fa_assembly.RAST.CDS.456.